One subsystem of AGORA2 Bacillus cereus VD021, a genome-scale metabolic model of Bacillus cereus VD021, version 2.01: 4 reactions and 2 genes.

1. Coniferyl aldehyde:NADP oxidoreductase
   Coniferaldehyde + Water + Nicotinamide adenine dinucleotide phosphate ⇌ Ferulate + 2 proton + Nicotinamide adenine dinucleotide phosphate - reduced  (cytosol)
   Genes: WP_002143275.1 or IIC_RS26755

2. Coniferyl aldehyde:NAD oxidoreductase
   Coniferaldehyde + Water + Nicotinamide adenine dinucleotide ⇌ Ferulate + 2 proton + Nicotinamide adenine dinucleotide - reduced  (cytosol)
   Genes: IIC_RS26755 or WP_002143275.1

3. sinapoyl aldehyde:NADP oxidoreductase
   Water + Nicotinamide adenine dinucleotide phosphate + Sinapaldehyde ⇌ 2 proton + Nicotinamide adenine dinucleotide phosphate - reduced + Sinapate  (cytosol)
   Genes: WP_002143275.1 or IIC_RS26755

4. sinapoyl aldehyde:NAD oxidoreductase
   Water + Nicotinamide adenine dinucleotide + Sinapaldehyde ⇌ 2 proton + Nicotinamide adenine dinucleotide - reduced + Sinapate  (cytosol)
   Genes: IIC_RS26755 or WP_002143275.1

Subsystem: Phenylpropanoid biosynthesis